AGORA2 Staphylococcus aureus subsp aureus CIG1150: Nucleotide interconversion
Organism: Staphylococcus aureus subsp aureus CIG1150
67 reactions and 30 genes.

reaction | equation | compartment | EC | gene rule | PMID
23PDE2: 2,3-Cyclic UMP 3-nucleotidohydrolase | 2,3-cyclic UMP(1-) + H2O => 3-UMP(2-) + H+ | cytosol | 3.1.4.16 | DH49_RS11870 or DH49_RS07710 | -
23PDE4: 2,3-Cyclic CMP 3-nucleotidohydrolase | 2,3-Cyclic CMP + H2O => 3-cmp + H+ | cytosol | 3.1.4.16 | DH49_RS11870 or DH49_RS07710 | -
23PDE7: 2,3-Cyclic AMP 3-nucleotidohydrolase | 2,3-Cyclic AMP + H2O => 3-AMP(2-) + H+ | cytosol | 3.1.4.16 | DH49_RS07710 or DH49_RS11870 | -
23PDE9: 2,3-Cyclic GMP 3-nucleotidohydrolase | 2,3-Cyclic GMP + H2O => 3-GMP + H+ | cytosol | 3.1.4.16 | DH49_RS07710 or DH49_RS11870 | -
ADK1: Adenylate Kinase | AMP + ATP <=> 2 ADP | cytosol | 2.7.4.3 | 931444.3.99_17.peg | -
ADK2: adenylate kinase (Inorganic triphosphate) | AMP + triphosphate(5-) <=> ADP + Diphosphate | cytosol | 2.7.4.3 | DH49_RS04805 | -
ADK3: Adentylate Kinase (GTP) | AMP + GTP <=> ADP + GDP | cytosol | 2.7.4.10, 2.7.4.4 | 931444.3.99_17.peg | -
ADNCYC: Adenylate Cyclase | ATP => 3,5-cyclic AMP(1-) + Diphosphate | cytosol | 4.6.1.1 | DH49_RS11775 or DH49_RS11775 | -
ADPRDP: ADPribose Diphosphatase | ADPribose + H2O => AMP + 2 H+ + alpha-D-Ribose 5-phosphate | cytosol | 3.6.1.13 | DH49_RS14195 | -
BPNT: 3, 5-Bisphosphate Nucleotidase | H2O + adenosine 3,5-bismonophosphate(4-) => AMP + phosphate | cytosol | 3.1.3.7, 3.1.3.97 | - | -
CYTDK1: ATPcytidine 5-Phosphotransferase | ATP + Cytidine => ADP + CMP + H+ | cytosol | 2.7.1.213, 2.7.1.48 | DH49_RS14730 | -
CYTDK2: cytidine kinase (GTP) | Cytidine + GTP => CMP + GDP + H+ | cytosol | 2.7.1.213, 2.7.1.48 | DH49_RS14730 | -
CYTK1: Cytidylate Kinase (CMP) | ATP + CMP <=> ADP + CDP | cytosol | 2.7.4.14, 2.7.4.25 | DH49_RS14085 | -
ADK5: adenylate kinase (CTP) | AMP + CTP <=> ADP + CDP | cytosol | - | 931444.3.99_17.peg | -
NDPK3: Nucleoside-Diphosphate Kinase (ATP:CDP) | ATP + CDP <=> ADP + CTP | cytosol | 2.7.4.6 | DH49_RS14045 | -
RNTR3: ribonucleoside-triphosphate reductase (CTP) | CTP + Reduced thioredoxin => dCTP + H2O + Oxidized thioredoxin | cytosol | 1.17.4.2 | DH49_RS06675 | -
ADK8: adenylate kinase (dCTP) | AMP + dCTP <=> ADP + dCDP | cytosol | - | 931444.3.99_17.peg | -
CYTK2: Cytidylate Kinase (dCMP) | ATP + dCMP <=> ADP + dCDP | cytosol | 2.7.4.13, 2.7.4.14, 2.7.4.25 | DH49_RS14085 | -
NDPK7: Nucleoside-Diphosphate Kinase (ATP:dCDP) | ATP + dCDP <=> ADP + dCTP | cytosol | 2.7.4.6 | DH49_RS14045 | -
RNDR3: Ribonucleoside-Diphosphate Reductase (CDP) | CDP + Reduced thioredoxin => dCDP + H2O + Oxidized thioredoxin | cytosol | 1.17.4.1 | DH49_RS10615 and DH49_RS10610 and DH49_RS10605 | -
DURIK1: Deoxyuridine Kinase (ATP:Deoxyuridine) | ATP + Deoxyuridine => ADP + dUMP + H+ | cytosol | 2.7.1.145, 2.7.1.21 | DH49_RS16050 | -
TMDS: Thymidylate Synthase | dUMP + 5,10-Methylenetetrahydrofolate => 7,8-Dihydrofolate + dTMP | cytosol | 2.1.1.45 | 931444.3.1935_20.peg | -
DTMPK: DTMP Kinase | ATP + dTMP => ADP + dTDP | cytosol | 2.7.4.12, 2.7.4.13, 2.7.4.9 | DH49_RS09330 | -
ADK10: adenylate kinase (dTTP) | AMP + dTTP <=> ADP + dTDP | cytosol | - | 931444.3.99_17.peg | -
NDPK4: Nucleoside-Diphosphate Kinase (ATP:dTDP) | ATP + dTDP <=> ADP + dTTP | cytosol | 2.7.4.6 | DH49_RS14045 | -
DURIPP: Deoxyuridine Phosphorylase | Deoxyuridine + phosphate <=> 2-Deoxy-D-ribose 1-phosphate + uracil | cytosol | 2.4.2.1, 2.4.2.2, 2.4.2.3, 2.4.2.4 | (DH49_RS16140 or DH49_RS07665) or DH49_RS16130 | -
INSH: Inosine hydrolase | H2O + Inosine => Hypoxanthine + D-ribose | cytosol | 3.2.2.8 | DH49_RS08165 | -
NDPK1: Nucleoside-Diphosphate Kinase (ATP:GDP) | ATP + GDP <=> ADP + GTP | cytosol | 2.7.4.6 | DH49_RS14045 | -
NDPK2: Nucleoside-Diphosphate Kinase (ATP:UDP) | ATP + UDP <=> ADP + UTP | cytosol | 2.7.4.6 | 931444.3.1975_16.peg | -
CTPS1: CTP Synthase (NH3) | ATP + Ammonium + UTP => ADP + CTP + 2 H+ + phosphate | cytosol | 6.3.4.2 | DH49_RS16085 | -
CYTDK4: UTPcytidine 5-phosphotransferase | Cytidine + UTP => CMP + H+ + UDP | cytosol | 2.7.1.48 | DH49_RS14730 | -
RNTR4: ribonucleoside-triphosphate reductase (UTP) | Reduced thioredoxin + UTP => dUTP + H2O + Oxidized thioredoxin | cytosol | 1.17.4.2 | DH49_RS06675 | -
ADK11: adenylate kinase (dUTP) | AMP + dUTP <=> ADP + dUDP | cytosol | - | 931444.3.99_17.peg | -
NDPK6: Nucleoside-Diphosphate Kinase (ATP:dUDP) | ATP + dUDP <=> ADP + dUTP | cytosol | 2.7.4.6 | DH49_RS14045 | -
UTPATPT: Uridine triphosphate:AMP phosphotransferase | AMP + UTP <=> ADP + UDP | cytosol | 2.7.4.10 | 931444.3.99_17.peg | -
NTD7: 5-Nucleotidase (AMP) | AMP + H2O => Adenosine + phosphate | cytosol | 3.1.3.5 | DH49_RS07270 | -
PUNP1: Purine-Nucleoside Phosphorylase (Adenosine) | Adenosine + phosphate <=> Adenine + alpha-D-Ribose 1-phosphate | cytosol | 2.4.2.1 | DH49_RS07665 or DH49_RS16140 | -
PUNP7: Purine-Nucleoside Phosphorylase (Xanthosine) | phosphate + xanthosine <=> alpha-D-Ribose 1-phosphate + Xanthine | cytosol | 2.4.2.-, 2.4.2.1 | DH49_RS16140 or DH49_RS07665 | -
RNDR1: Ribonucleoside-Diphosphate Reductase (ADP) | ADP + Reduced thioredoxin => dADP + H2O + Oxidized thioredoxin | cytosol | 1.17.4.1 | DH49_RS10605 and DH49_RS10615 and DH49_RS10610 | -
ADK7: adenylate kinase (dATP) | AMP + dATP <=> ADP + dADP | cytosol | - | 931444.3.99_17.peg | -
GK2: guanylate kinase (GMPdATP) | dATP + GMP <=> dADP + GDP | cytosol | 2.7.4.8 | DH49_RS12760 | -
NDPK8: Nucleoside-Diphosphate Kinase (ATP:dADP) | ATP + dADP <=> ADP + dATP | cytosol | 2.7.4.6 | DH49_RS14045 | -
r0345: ATP:AMP Phosphotransferase Ec:2.7.4.11 | ATP + dAMP(2-) <=> ADP + dADP | cytosol | 2.7.4.11 | DH49_RS04805 | -
RNDR2: Ribonucleoside-Diphosphate Reductase (GDP) | GDP + Reduced thioredoxin => dGDP + H2O + Oxidized thioredoxin | cytosol | 1.17.4.1 | DH49_RS10615 and DH49_RS10610 and DH49_RS10605 | -
ADK9: adenylate kinase (dGTP) | AMP + dGTP <=> ADP + dGDP | cytosol | - | 931444.3.99_17.peg | -
DGK1: Deoxyguanylate Kinase (dGMP:ATP) | ATP + dGMP <=> ADP + dGDP | cytosol | 2.7.4.12, 2.7.4.13, 2.7.4.8 | DH49_RS12760 | -
NDPK5: Nucleoside-Diphosphate Kinase (ATP:dGDP) | ATP + dGDP <=> ADP + dGTP | cytosol | 2.7.4.6 | DH49_RS14045 | -
RNDR4: Ribonucleoside-Diphosphate Reductase (UDP) | Reduced thioredoxin + UDP => dUDP + H2O + Oxidized thioredoxin | cytosol | 1.17.4.1 | DH49_RS10615 and DH49_RS10610 and DH49_RS10605 | -
RNTR1: ribonucleoside-triphosphate reductase (ATP) | ATP + Reduced thioredoxin => dATP + H2O + Oxidized thioredoxin | cytosol | 1.17.4.2 | DH49_RS06675 | -
RNTR2: ribonucleoside-triphosphate reductase (GTP) | GTP + Reduced thioredoxin => dGTP + H2O + Oxidized thioredoxin | cytosol | 1.17.4.2 | DH49_RS06675 | -
TMDK1: Thymidine Kinase (ATP:Thymidine) | ATP + Thymidine => ADP + dTMP + H+ | cytosol | 2.7.1.145, 2.7.1.21 | DH49_RS16050 | -
URIDK1: uridylate kinase (UMP) | ATP + UMP => ADP + UDP | cytosol | 2.7.4.22 | - | -
ADSS: Adenylosuccinate Synthase | L-aspartate + GTP + IMP => N6-(1,2-Dicarboxyethyl)-AMP + GDP + 2 H+ + phosphate | cytosol | 6.3.4.4 | 931444.3.591.peg | -
CYTDK3: ITPcytidine 5-phosphotransferase | Cytidine + ITP(3-) => CMP + H+ + IDP(3-) | cytosol | 2.7.4.14 | DH49_RS14085 | -
NDPK9: Nucleoside-Diphosphate Kinase (ATP:IDP) | ATP + IDP(3-) <=> ADP + ITP(3-) | cytosol | 2.7.4.6 | DH49_RS14045 | -
DADNK: Deoxyadenosine Kinase | ATP + 2-deoxyadenosine => ADP + dAMP(2-) + H+ | cytosol | 2.7.1.145, 2.7.1.74, 2.7.1.76 | (DH49_RS09760 or DH49_RS09755) and (DH49_RS09760 or DH49_RS09755) | -
NTD6: 5-Nucleotidase (dAMP) | dAMP(2-) + H2O => 2-deoxyadenosine + phosphate | cytosol | 3.1.3.5, 3.1.3.89 | DH49_RS07270 | -
GK1: Guanylate Kinase (GMP:ATP) | ATP + GMP <=> ADP + GDP | cytosol | 2.7.4.8 | DH49_RS12760 | -
GMPR: GMP Reductase | GMP + 2 H+ + NADPH => IMP + NADP+ + Ammonium | cytosol | 1.7.1.7 | 931444.3.1847.peg | -
IMPD: IMP Dehydrogenase | H2O + IMP + NAD+ => H+ + NADH + Xanthosine 5-phosphate | cytosol | 1.1.1.205 | 931444.3.927_21.peg | -
GMPS2: GMP Synthase | ATP + L-glutamine + H2O + Xanthosine 5-phosphate => AMP + L-glutamate + GMP + 2 H+ + Diphosphate | cytosol | 6.3.5.2 | 931444.3.926_17.peg | -
NTD9: 5-Nucleotidase (GMP) | GMP + H2O => Guanosine + phosphate | cytosol | 3.1.3.5 | DH49_RS07270 | -
GNNUC: Guanosine ribohydrolase | Guanosine + H2O => Guanine + D-ribose | cytosol | 3.2.2.1 | DH49_RS08165 | -
NTD10: 5-Nucleotidase (XMP) | H2O + Xanthosine 5-phosphate => phosphate + xanthosine | cytosol | 3.1.3.5 | DH49_RS07270 | -
XTSNH: Xanthosine hydrolase | H2O + xanthosine => D-ribose + Xanthine | cytosol | 3.2.2.8 | DH49_RS08165 | -
NTD8: 5-Nucleotidase (dGMP) | dGMP + H2O => Deoxyguanosine + phosphate | cytosol | 3.1.3.5, 3.1.3.89 | DH49_RS07270 | -
r0456: ATP:Deoxyguanosine 5-Phosphotransferase | ATP + Deoxyguanosine => ADP + dGMP + H+ | cytosol | 2.7.1.113 | (DH49_RS09755 or DH49_RS09760) and (DH49_RS09755 or DH49_RS09760) | -

Genes: DH49_RS11870, DH49_RS07710, 931444.3.99_17.peg, DH49_RS04805, DH49_RS11775, DH49_RS14195, 931444.3.591.peg, DH49_RS16085, DH49_RS14730, DH49_RS14085, DH49_RS09760, DH49_RS09755, DH49_RS12760, DH49_RS09330, DH49_RS16050, DH49_RS16140, DH49_RS07665, DH49_RS16130, 931444.3.1847.peg, 931444.3.926_17.peg, DH49_RS08165, 931444.3.927_21.peg, DH49_RS14045, 931444.3.1975_16.peg, DH49_RS07270, DH49_RS10605, DH49_RS10615, DH49_RS10610, DH49_RS06675, 931444.3.1935_20.peg